Aminobenzoate degradation in Salmonella enterica subsp enterica serovar Typhimurium str SL1344
Subsystem of AGORA2 Salmonella enterica subsp enterica serovar Typhimurium str SL1344, a genome-scale metabolic model of Salmonella enterica subsp enterica serovar Typhimurium str SL1344, version 2.01. It holds 9 reactions and 14 genes.

reaction | equation | compartment | EC | gene rule | PMID
4HBZCL: 4 hydroxybenzoate carboxy lyase phenol forming | 4-hydroxybenzoate + H+ ⇌ CO2 + Phenol | cytosol | - | SL1344_RS22325 | -
ADAPH: Aryl dialkyl phosphate hydrolase | Aryl dialkyl phosphate + H2O ⇌ Dialkyl phosphate + H+ + Phenol | cytosol | - | SL1344_RS02210 or WP_001526311.1 | -
4NTPPH2: 4-Nitrophenyl phosphate phosphohydrolase | 4-nitrophenyl phosphate(2-) + H2O → H+ + phosphate + 4-Hydroxynitrobenzene, p-Nitrophenol | cytosol | 3.1.3.1, 3.1.3.2, 3.1.3.41 | WP_000174970.1 or (WP_000217910.1 or WP_010988986.1 or WP_000985572.1) | -
AAT: ATP:anthranilate N-adenylyltransferase | anthranilate + ATP ⇌ N-Adenylylanthranilate + Diphosphate | cytosol | - | SL1344_RS01085 | -
ABZOOR: 4-aminobenzoate,NADPH:oxygen oxidoreductase (1-hydroxylating, decarboxylating) | 4-Aminobenzoate + 2 H+ + NADPH + O2 → 4-Aminophenol + CO2 + H2O + NADP+ | cytosol | - | SL1344_RS05400 | -
ABZOR: 4-aminobenzoate,NADH:oxygen oxidoreductase (1-hydroxylating, decarboxylating) | 4-Aminobenzoate + 2 H+ + NADH + O2 → 4-Aminophenol + CO2 + H2O + NAD+ | cytosol | - | SL1344_RS05400 | -
BZAMAH: Acylamide aminohydrolase | Benzamide + H2O → benzoate + Ammonium | cytosol | 3.5.1.4 | SL1344_RS01580 or SL1344_RS03185 | -
DHPGH: Dihydrophloroglucinol hydrolase | Dihydrophloroglucinol + H2O ⇌ 3-Hydroxy-5-oxohexanoate + H+ | cytosol | - | SL1344_RS10440 or WP_001098914.1 | -
MNBZALDL: Mandelonitrile benzaldehyde-lyase | Benzaldehyde cyanohydrin ⇌ Benzaldehyde + hydrogen cyanide | cytosol | - | WP_001186146.1 | -